One subsystem of 1232659.5 (emmamglass/Bacterial_Pathogens_GENRE_Database), a genome-scale metabolic model of Haemophilus influenzae 2019: 5 reactions and 7 genes.
The model file names no subsystems; reactions are grouped by the subsystem or pathway that their identifiers have in BiGG, VMH, KEGG or MetaCyc, so a group may be only a fragment of its pathway.
The model names genes by KEGG entries, such as hiw:NTHI477_01194. These are probably homologs, not this organism's own genes.

1. Glutathione Reductase (Nadph), EC 1.6.4.2, 1.8.1.7
   Oxidized glutathione + NADPH + H+ ⇌ 2 GSH + NADP  (cytosol)
   Genes: hiw:NTHI477_01194

2. gamma-L-Glutamyl-L-cysteinyl-glycine:spermidine ligase (ADP-forming), EC 6.3.1.8, 6.3.1.9
   Spermidine + ATP + GSH → Glutathionylspermidine + ADP + Phosphate + H+  (cytosol)
   Genes: azq:G3580_01035

3. gamma-L-Glutamyl-L-cysteinyl-glycine:spermidine amidase, EC 3.5.1.-, 3.5.1.78
   H2O + Glutathionylspermidine ⇌ GSH + Spermidine  (cytosol)
   Genes: azq:G3580_01035

4. Cytosol Aminopeptidase, EC 3.4.11.1, 3.4.11.2, 3.4.11.23
   R-S-Cysteinylglycine + H2O ⇌ R-S-Alanine + Glycine  (cytosol)
   Genes: hin:HI0675 or hik:HifGL_001383 or hiz:R2866_1144 or hih:NF38_00600 or tid:Thein_1728

5. L-cysteinylglycine dipeptidase, EC 3.4.11.1, 3.4.11.2, 3.4.11.23
   Cys-Gly + H2O ⇌ Glycine + L-Cysteine  (cytosol)
   Genes: hin:HI0675 or hik:HifGL_001383 or hiz:R2866_1144 or hih:NF38_00600 or tid:Thein_1728

Genes: hiw:NTHI477_01194, hin:HI0675, hik:HifGL_001383, hiz:R2866_1144, hih:NF38_00600, tid:Thein_1728, azq:G3580_01035

Subsystem: Glutathione metabolism